MegaModel for ASV00044;seqs=695095;samples=947 from 1 members (ModelSEED/MicrobiomeNotebooks): Purine and Pyrimidine Biosynthesis
Organism: Ruminococcus sp. 5_1_39BFAA
18 reactions and 26 genes.
The model file names no subsystems; reactions are grouped by the subsystem or pathway that their identifiers have in BiGG, VMH, KEGG or MetaCyc, so a group may be only a fragment of its pathway.

- L-aspartate + IMP + GTP → N6-(1,2-Dicarboxyethyl)-AMP + GDP + 2 proton + hydrogenphosphate in the cytosol. Adenylosuccinate Synthase (EC 6.3.4.4), encoded by 457412.4.744.peg.
- N6-(1,2-Dicarboxyethyl)-AMP ⇌ Fumarate + AMP in the cytosol. adenylsuccinate lyase (EC 4.3.2.2), encoded by 457412.4.peg.745.
- (S)-2-[5-Amino-1-(5-phospho-D-ribosyl)imidazole-4-carboxamido]succinate ⇌ 5-Amino-1-(5-Phospho-D-ribosyl)imidazole-4-carboxamide + Fumarate in the cytosol. adenylosuccinate lyase (EC 4.3.2.2), encoded by 457412.4.peg.745.
- 10-Formyltetrahydrofolate + 5-Amino-1-(5-Phospho-D-ribosyl)imidazole-4-carboxamide ⇌ 5-Formamido-1-(5-phospho-D-ribosyl)imidazole-4-carboxamide + 5,6,7,8-Tetrahydrofolate in the cytosol. Phosphoribosylaminoimidazolecarboxamide Formyltransferase (EC 2.1.2.3), encoded by 457412.4.1688_12.peg.
- Water + IMP ⇌ 5-Formamido-1-(5-phospho-D-ribosyl)imidazole-4-carboxamide in the cytosol. IMP Cyclohydrolase (EC 2.1.2.3, 3.5.4.10), encoded by 457412.4.1688_12.peg or 457412.4.1689.peg.
- L-aspartate + Carbamoyl phosphate → N-Carbamoyl-L-aspartate + proton + hydrogenphosphate in the cytosol. aspartate carbamoyltransferase (EC 2.1.3.2), encoded by 457412.4.3052_5.peg.
- (S)-dihydroorotate + Water ⇌ N-Carbamoyl-L-aspartate + proton in the cytosol. Dihydroorotase (EC 3.5.2.3), encoded by 457412.4.1810_6.peg.
- ATP + L-glutamine + Water + UTP → ADP + CTP + L-glutamate + 2 proton + hydrogenphosphate in the cytosol. CTP Synthase (Glutamine) (EC 6.3.4.2), encoded by 457412.4.1293_19.peg.
- (S)-dihydroorotate + O2 → Orotate + Hydrogen peroxide in the cytosol. (S)-Dihydroorotateoxygen oxidoreductase (EC 1.3.3.1), encoded by 457412.4.peg.1807 and 457412.4.peg.1808.
- L-glutamine + Water + 5-Phospho-alpha-D-ribose 1-diphosphate → 5-Phospho-beta-D-ribosylamine + L-glutamate + Diphosphate in the cytosol. Glutamine Phosphoribosyldiphosphate Amidotransferase (EC 2.4.2.14), encoded by 457412.4.1295.peg or 457412.4.1701.peg.
- Water + IMP + Nicotinamide adenine dinucleotide → proton + Nicotinamide adenine dinucleotide - reduced + Xanthosine 5-phosphate in the cytosol. IMP Dehydrogenase (EC 1.1.1.205), encoded by 457412.4.1650_19.peg.
- Xanthosine 5-phosphate + ATP + L-glutamine + Water → AMP + L-glutamate + GMP + 2 proton + Diphosphate in the cytosol. GMP Synthase (EC 6.3.5.2), encoded by 457412.4.1691_17.peg or 457412.4.2313_17.peg.
- dATP + GMP ⇌ dADP + GDP in the cytosol. guanylate kinase (GMPdATP) (EC 2.7.4.8), encoded by 457412.4.peg.1028.
- Orotidine 5-phosphate + proton → Carbon dioxide + UMP in the cytosol. Orotidine-5-Phosphate Decarboxylase (EC 4.1.1.23), encoded by 457412.4.1809_14.peg.
- 5-amino-1-(5-phospho-D-ribosyl)imidazole-4-carboxylate + L-aspartate + ATP → (S)-2-[5-Amino-1-(5-phospho-D-ribosyl)imidazole-4-carboxamido]succinate + ADP + proton + hydrogenphosphate in the cytosol. phosphoribosylaminoimidazolesuccinocarboxamide synthase (EC 6.3.2.6), encoded by 457412.4.520_10.peg.
- ATP + N2-Formyl-N1-(5-phospho-D-ribosyl)glycinamide + L-glutamine + Water → ADP + 2-(Formamido)-N1-(5-phospho-D-ribosyl)acetamidine + L-glutamate + proton + hydrogenphosphate in the cytosol. Phosphoribosylformylglycinamidine Synthase (EC 6.3.5.3), encoded by 457412.4.2841_5_6.peg or 457412.4.2841_5_6.peg.
- 2-(Formamido)-N1-(5-phospho-D-ribosyl)acetamidine + ATP → ADP + 5-amino-1-(5-phospho-D-ribosyl)imidazole + 2 proton + hydrogenphosphate in the cytosol. phosphoribosylaminoimidazole synthase (EC 6.3.3.1), encoded by 457412.4.1661_8.peg.
- alpha-D-Ribose 5-phosphate + uracil ⇌ Pseudouridine 5-phosphate + Water in the cytosol. yUMP synthetase (EC 4.2.1.70), encoded by (457412.4.peg.109 and 457412.4.peg.3029) or (457412.4.peg.12 and 457412.4.peg.1231 and 457412.4.peg.389) or (457412.4.peg.12 and 457412.4.peg.389 and 457412.4.peg.810) or (457412.4.peg.1982 and 457412.4.peg.3029).